Model Exported from COBRA Toolbox (hongzhonglu/yeast_GEM_multi_omics_analysis): Sphingolipid metabolism
Organism: Saccharomyces cerevisiae S288C
12 reactions and 4 genes.

1. 3-dehydrosphinganine reductase (r_0041)
   3-ketosphinganine + H+ + NADPH => NADP(+) + sphinganine  (cytoplasm)
   Genes: TSC10 [YBR265W]
   Note: model.S(602,36) curated (PR #222)

2. phytosphingosine synthesis (r_0922)
   H+ + NADPH + oxygen + sphinganine => H2O + NADP(+) + phytosphingosine  (cytoplasm)
   Genes: SUR2 [YDR297W]
   Note: MetaNetX ID curated (PR #220) | alternative MetaNetX ID MNXR110321 (PR #220)

3. ceramide-1 hydroxylase (24C) (r_0259)
   ceramide-1 (C24) + H+ + NADPH + oxygen => ceramide-2 (C24) + H2O + NADP(+)  (cytoplasm)
   Genes: SUR2 [YDR297W]

4. ceramide-3 synthase (24C) (r_0267)
   ceramide-2 (C24) + H+ + NADPH + oxygen => ceramide-3 (C24) + H2O + NADP(+)  (cytoplasm)
   Genes: SCS7 [YMR272C]

5. ceramide-4 synthase (24C) (r_0269)
   ceramide-3 (C24) + H+ + NADPH + oxygen => ceramide-4 (C24) + H2O + NADP(+)  (cytoplasm)
   Genes: SCS7 [YMR272C]

6. ceramide-1 hydroxylase (24C) (r_0260)
   ceramide-1 (C24) + H+ + NADPH + oxygen => ceramide-2' (C24) + H2O + NADP(+)  (cytoplasm)
   Genes: SCS7 [YMR272C]

7. ceramide-1 hydroxylase (26C) (r_0261)
   ceramide-1 (C26) + H+ + NADPH + oxygen => ceramide-2 (C26) + H2O + NADP(+)  (cytoplasm)
   Genes: SUR2 [YDR297W]

8. ceramide-3 synthase (26C) (r_0268)
   ceramide-2 (C26) + H+ + NADPH + oxygen => ceramide-3 (C26) + H2O + NADP(+)  (cytoplasm)
   Genes: SCS7 [YMR272C]

9. ceramide-4 synthase (26C) (r_0270)
   ceramide-3 (C26) + H+ + NADPH + oxygen => ceramide-4 (C26) + H2O + NADP(+)  (cytoplasm)
   Genes: SCS7 [YMR272C]

10. ceramide-1 hydroxylase (26C) (r_0262)
   ceramide-1 (C26) + H+ + NADPH + oxygen => ceramide-2' (C26) + H2O + NADP(+)  (cytoplasm)
   Genes: SCS7 [YMR272C]

11. Phytosphingosine phosphate lyase (r_0921)
   phytosphingosine 1-phosphate => 2-hydroxyhexadecanal + O-phosphoethanolamine  (cytoplasm)
   Genes: DPL1 [YDR294C]

12. sphinganine phosphate lyase (r_1003)
   sphinganine 1-phosphate => hexadecanal + O-phosphoethanolamine  (cytoplasm)
   Genes: DPL1 [YDR294C]